# Butanoate metabolism - Allobosea sp. 685
KEGG pathway bose00650
Organism: Allobosea sp. 685 (Prokaryotes > Bacteria > Alphaproteobacteria > Allobosea)
The steps and any description are KEGG's general ones. This genome's genes are matched to them by orthology.
Only part of this genome's gene assignments is listed here.
Class: Metabolism > Carbohydrate metabolism

[Reactions]
- Acetoacetate <=> (R)-3-Hydroxybutanoate. (R)-3-Hydroxybutanoate + NAD+ <=> Acetoacetate + NADH + H+ (R01361, EC 1.1.1.30). Catalysed by 3-hydroxybutyrate dehydrogenase: RMR04_01340, RMR04_31620.
- Succinate <=> Fumarate. Quinone + Succinate <=> Hydroquinone + Fumarate (R02164, EC 1.3.5.1). Catalysed by succinate dehydrogenase flavoprotein subunit: sdhA (RMR04_31470); succinate dehydrogenase cytochrome b subunit: sdhC (RMR04_31460); succinate dehydrogenase membrane anchor subunit: sdhD (RMR04_31465).
- Pyruvate => (S)-2-Acetolactate. (S)-2-Acetolactate + CO2 <=> 2 Pyruvate (R00226, EC 2.2.1.6). Catalysed by acetolactate synthase I/III small subunit: ilvN (RMR04_09235).
- (R)-3-Hydroxybutanoyl-CoA <=> Acetoacetyl-CoA. (R)-3-Hydroxybutanoyl-CoA + NADP+ <=> Acetoacetyl-CoA + NADPH + H+ (R01977, EC 1.1.1.36). Catalysed by acetoacetyl-CoA reductase: phbB (RMR04_03410).
- Poly-beta-hydroxybutyrate <=> (R)-3-((R)-3-Hydroxybutanoyloxy)butanoate. Poly-beta-hydroxybutyrate + H2O <=> Poly[(R)-3-hydroxybutanoate]x + (R)-3-((R)-3-Hydroxybutanoyloxy)butanoate (R05118, EC 3.1.1.75). Catalysed by poly(3-hydroxybutyrate) depolymerase: phaZ (RMR04_24070), phaZ (RMR04_30365).
